Biosynthesis of secondary metabolites - Sphingorhabdus sp. YGSMI21 (part 2 of 3)
KEGG pathway sphy01110
Organism: Sphingorhabdus sp. YGSMI21 (Prokaryotes > Bacteria > Alphaproteobacteria > Sphingorhabdus)
Genes are placed on KEGG's reference pathway by orthology. The organism may not use every step.

## Heme biosynthesis, plants and bacteria, glutamate => heme (module M00121, partly present)
Step 10: Protoporphyrin <=> Heme. Protoporphyrin + Fe2+ <=> Heme + 2 H+ (R00310, EC 4.98.1.1). Catalysed by protoporphyrin/coproporphyrin ferrochelatase: CHN51_02820.

## Siroheme biosynthesis, glutamyl-tRNA => siroheme (module M00846, partly present)
Step 1: L-Glutamyl-tRNA(Glu) <=> (S)-4-Amino-5-oxopentanoate. Reaction R04109. No gene is listed for this step.
Step 2: (S)-4-Amino-5-oxopentanoate <=> 5-Aminolevulinate. Reaction R02272. No gene is listed for this step.
Step 3: 5-Aminolevulinate <=> Porphobilinogen. Reaction R00036 (CHN51_03900), as in step 4 of module M00121.
Step 4: Porphobilinogen <=> Hydroxymethylbilane. Reaction R00084 (CHN51_02540), as in step 5 of module M00121.
Step 5: Hydroxymethylbilane <=> Uroporphyrinogen III. Reaction R03165 (CHN51_02535), as in step 6 of module M00121.
Step 6: Uroporphyrinogen III <=> Precorrin 2. 2 S-Adenosyl-L-methionine + Uroporphyrinogen III <=> 2 S-Adenosyl-L-homocysteine + Precorrin 2 (R03194, EC 2.1.1.107). Catalysed by uroporphyrin-III C-methyltransferase / precorrin-2 dehydrogenase / sirohydrochlorin ferrochelatase: CHN51_08475; uroporphyrin-III C-methyltransferase: cobA (CHN51_13140), cobA (CHN51_14345).
Step 7: Precorrin 2 <=> Sirohydrochlorin. Precorrin 2 + NAD+ <=> Sirohydrochlorin + NADH + H+ (R03947, EC 1.3.1.76). Catalysed by uroporphyrin-III C-methyltransferase / precorrin-2 dehydrogenase / sirohydrochlorin ferrochelatase: CHN51_08475.
Step 8: Sirohydrochlorin <=> Siroheme. Siroheme + 2 H+ <=> Fe2+ + Sirohydrochlorin (R02864, EC 4.99.1.4). Catalysed by uroporphyrin-III C-methyltransferase / precorrin-2 dehydrogenase / sirohydrochlorin ferrochelatase: CHN51_08475.

## Ornithine-ammonia cycle (module M00978, partly present)
Step 1: Ammonia <=> L-Glutamine. ATP + L-Glutamate + Ammonia <=> ADP + Orthophosphate + L-Glutamine (R00253, EC 6.3.1.2). Catalysed by glutamine synthetase: glnA (CHN51_01660).
Step 2: L-Glutamine <=> Carbamoyl phosphate. 2 ATP + L-Glutamine + HCO3- + H2O <=> 2 ADP + Orthophosphate + L-Glutamate + Carbamoyl phosphate (R00575, EC 6.3.5.5). Catalysed by carbamoyl-phosphate synthase large subunit: CHN51_16450; carbamoyl-phosphate synthase small subunit: CHN51_16470.
Step 3: Carbamoyl phosphate <=> L-Citrulline. Carbamoyl phosphate + L-Ornithine <=> Orthophosphate + L-Citrulline (R01398, EC 2.1.3.3). Catalysed by ornithine carbamoyltransferase: argF (CHN51_14775).
Step 4: L-Citrulline <=> N-(L-Arginino)succinate. ATP + L-Citrulline + L-Aspartate <=> AMP + Diphosphate + N-(L-Arginino)succinate (R01954, EC 6.3.4.5). Catalysed by argininosuccinate synthase: CHN51_13930.
Step 5: N-(L-Arginino)succinate <=> L-Arginine. N-(L-Arginino)succinate <=> Fumarate + L-Arginine (R01086, EC 4.3.2.1). Catalysed by argininosuccinate lyase: argH (CHN51_08460).
Step 6: L-Arginine <=> CO2 + Ammonia. Reaction R13308. No gene is listed for this step.

## Phenylalanine biosynthesis, chorismate => phenylpyruvate => phenylalanine (module M00024, partly present)
Step 1: Chorismate <=> Prephenate (R01715, EC 5.4.99.5). Catalysed by chorismate mutase: CHN51_18210.
Step 2: Prephenate <=> Phenylpyruvate. Prephenate <=> Phenylpyruvate + H2O + CO2 (R01373, EC 4.2.1.51). Catalysed by prephenate dehydratase: CHN51_04045.
Step 3: Phenylpyruvate <=> L-Phenylalanine. L-Phenylalanine + 2-Oxoglutarate <=> Phenylpyruvate + L-Glutamate (R00694, EC 2.6.1.1, 2.6.1.9). Catalysed by aspartate aminotransferase: CHN51_10395; histidinol-phosphate aminotransferase: CHN51_05655.

## Pantothenate biosynthesis, valine/L-aspartate => pantothenate (module M00119, partly present)
Step 1: L-Valine <=> 3-Methyl-2-oxobutanoic acid. Reaction R01214 (CHN51_09235), as in step 5 of module M00019.
Step 2: 3-Methyl-2-oxobutanoic acid <=> 2-Dehydropantoate. 5,10-Methylenetetrahydrofolate + 3-Methyl-2-oxobutanoic acid + H2O <=> Tetrahydrofolate + 2-Dehydropantoate (R01226, EC 2.1.2.11). Catalysed by 3-methyl-2-oxobutanoate hydroxymethyltransferase: panB (CHN51_03225).
Step 3: 2-Dehydropantoate <=> (R)-Pantoate. Reaction R02472. No gene is listed for this step.
Step 4: New starting compound: L-Aspartate <=> beta-Alanine. Reaction R00489. No gene is listed for this step.
Step 5: (R)-Pantoate + beta-Alanine <=> Pantothenate. ATP + (R)-Pantoate + beta-Alanine <=> AMP + Diphosphate + Pantothenate (R02473, EC 6.3.2.1). Catalysed by pantoate--beta-alanine ligase: CHN51_05010.

## C10-C20 isoprenoid biosynthesis, bacteria (module M00364, partly present)
Step 1: Dimethylallyl diphosphate + Isopentenyl diphosphate <=> Geranyl diphosphate. Dimethylallyl diphosphate + Isopentenyl diphosphate <=> Diphosphate + Geranyl diphosphate (R01658, EC 2.5.1.1). Catalysed by farnesyl diphosphate synthase: CHN51_03130.
Step 2: Geranyl diphosphate + Isopentenyl diphosphate <=> trans,trans-Farnesyl diphosphate. Geranyl diphosphate + Isopentenyl diphosphate <=> Diphosphate + trans,trans-Farnesyl diphosphate (R02003, EC 2.5.1.10). Catalysed by farnesyl diphosphate synthase: CHN51_03130.
Step 3: trans,trans-Farnesyl diphosphate + Isopentenyl diphosphate <=> Geranylgeranyl diphosphate. Reaction R02061. No gene is listed for this step.

## Lutein biosynthesis, plants, lycopene => lutein (module M01040, partly present)
Step 1: Lycopene <=> delta-Carotene. Reaction R06963. No gene is listed for this step.
Step 2: delta-Carotene <=> alpha-Carotene (R06962, EC 5.5.1.19). Catalysed by lycopene beta-cyclase: crtY.
Step 3: alpha-Carotene <=> Zeinoxanthin. alpha-Carotene + 2 Reduced ferredoxin + H+ + Oxygen <=> Zeinoxanthin + 2 Oxidized ferredoxin + H2O (R07530, EC 1.14.15.24). Catalysed by beta-carotene 3-hydroxylase: CHN51_10570.
Step 4: Zeinoxanthin <=> Lutein. Reaction R07531. No gene is listed for this step.

## Further reactions
  7,9,12-Octaketide intermediate 3 <=> Octaketide bicyclic intermediate. 7,9,12-Octaketide intermediate 3 <=> Octaketide bicyclic intermediate + H2O (R09305, EC 4.-.-.-). Catalysed by cyclase: CHN51_07910.
  3-Oxo-OPC8-CoA <=> OPC6-CoA. OPC6-CoA + Acetyl-CoA <=> CoA + 3-Oxo-OPC8-CoA (R07891, EC 2.3.1.16). Catalysed by acetyl-CoA acyltransferase: CHN51_07890, CHN51_08500, CHN51_15060.
  3-Oxo-OPC6-CoA <=> OPC4-CoA. OPC4-CoA + Acetyl-CoA <=> CoA + 3-Oxo-OPC6-CoA (R07895, EC 2.3.1.16). Catalysed by acetyl-CoA acyltransferase: CHN51_07890, CHN51_08500, CHN51_15060.
  3-Oxo-OPC4-CoA <=> (+)-7-Isojasmonic acid CoA. (+)-7-Isojasmonic acid CoA + Acetyl-CoA <=> CoA + 3-Oxo-OPC4-CoA (R07899, EC 2.3.1.16). Catalysed by acetyl-CoA acyltransferase: CHN51_07890, CHN51_08500, CHN51_15060.
  Acetyl-CoA <=> Acetoacetyl-CoA. 2 Acetyl-CoA <=> CoA + Acetoacetyl-CoA (R00238, EC 2.3.1.16, 2.3.1.9). Catalysed by acetyl-CoA C-acetyltransferase: CHN51_05375, CHN51_07890, CHN51_07940, CHN51_08500, CHN51_14395, CHN51_15060.
  trans-Anhydromevalonate 5-phosphate <=> Isopentenyl phosphate. trans-Anhydromevalonate 5-phosphate <=> Isopentenyl phosphate + CO2 (R12895, EC 4.1.1.126). Catalysed by flavin prenyltransferase: CHN51_06875.
  2-Phosphoglycolate <=> Glycolate. 2-Phosphoglycolate + H2O <=> Glycolate + Orthophosphate (R01334, EC 3.1.3.18). Catalysed by phosphoglycolate phosphatase: CHN51_02795.
  Hydrogen peroxide <=> Oxygen. 2 Hydrogen peroxide <=> Oxygen + 2 H2O (R00009, EC 1.11.1.6). Catalysed by catalase: CHN51_13690.
  Glycine <=> L-Serine. 5,10-Methylenetetrahydrofolate + Glycine + H2O <=> Tetrahydrofolate + L-Serine (R00945, EC 2.1.2.1). Catalysed by glycine hydroxymethyltransferase: glyA (CHN51_17715).
  Hydroxypyruvate <=> D-Glycerate. D-Glycerate + NAD+ <=> Hydroxypyruvate + NADH + H+ (R01388, EC 1.1.1.26). Catalysed by glyoxylate reductase: CHN51_14385.
  Glycine <=> Ammonia. Glycine + Tetrahydrofolate + NAD+ <=> 5,10-Methylenetetrahydrofolate + Ammonia + CO2 + NADH + H+ (R01221, EC 1.4.1.27). Catalysed by glycine cleavage system P protein (glycine dehydrogenase) subunit 1: CHN51_12045; glycine cleavage system P protein (glycine dehydrogenase) subunit 2: CHN51_12050; dihydrolipoyl dehydrogenase: lpdA (CHN51_04620), lpdA (CHN51_15220), CHN51_15975; glycine cleavage system T protein (aminomethyltransferase): CHN51_12035; glycine cleavage system H protein: gcvH (CHN51_12040).
  Demethylmenaquinol <=> Menaquinol. Demethylmenaquinol + S-Adenosyl-L-methionine <=> Menaquinol + S-Adenosyl-L-homocysteine (R09736, EC 2.1.1.163). Catalysed by demethylmenaquinone methyltransferase / 2-methoxy-6-polyprenyl-1,4-benzoquinol methylase: ubiE.
  D-Fructose 6-phosphate <=> D-Mannose 6-phosphate. D-Mannose 6-phosphate <=> D-Fructose 6-phosphate (R00772, EC 5.3.1.8). Catalysed by mannose-6-phosphate isomerase: CHN51_05765, CHN51_12950.
  D-Mannose 6-phosphate <=> D-Mannose 1-phosphate (R01818, EC 5.4.2.8). Catalysed by phosphomannomutase: CHN51_05025.
  D-Mannose 1-phosphate <=> GDP-mannose. GTP + D-Mannose 1-phosphate <=> Diphosphate + GDP-mannose (R00885, EC 2.7.7.13). Catalysed by mannose-1-phosphate guanylyltransferase: CHN51_05770, CHN51_12945.
  Glycine <=> 5-Aminolevulinate. Succinyl-CoA + Glycine <=> 5-Aminolevulinate + CoA + CO2 (R00830, EC 2.3.1.37). Catalysed by 5-aminolevulinate synthase: hemA (CHN51_15365).
  Anthraniloyl-CoA <=> 2-Methylquinolin-4-ol. Anthraniloyl-CoA + 2 Malonyl-CoA <=> 2-Methylquinolin-4-ol + 3 CO2 + 3 CoA (R12049, EC 2.3.1.-). Catalysed by acyl carrier protein: CHN51_03015, CHN51_15820, CHN51_16190.
  Indoleglycerol phosphate <=> Indole. Indoleglycerol phosphate <=> Indole + D-Glyceraldehyde 3-phosphate (R02340, EC 4.2.1.20). Catalysed by tryptophan synthase alpha chain: CHN51_17415; tryptophan synthase beta chain: trpB.
  L-Methionine <=> S-Adenosyl-L-methionine. Orthophosphate + Diphosphate + S-Adenosyl-L-methionine <=> ATP + L-Methionine + H2O (R00177, EC 2.5.1.6). Catalysed by S-adenosylmethionine synthetase: CHN51_03960.
  L-Tryptophan <=> 7-Chloro-L-tryptophan. L-Tryptophan + FADH2 + Cl- + Oxygen + H+ <=> 7-Chloro-L-tryptophan + FAD + 2 H2O (R09570, EC 1.14.19.9). Catalysed by tryptophan 7-halogenase: CHN51_09120.
  Canthaxanthin <=> Phoenicoxanthin. Canthaxanthin + 2 Reduced ferredoxin + H+ + Oxygen <=> Phoenicoxanthin + 2 Oxidized ferredoxin + H2O (R07568, EC 1.14.15.24). Catalysed by beta-carotene 3-hydroxylase: CHN51_10570.
  Phoenicoxanthin <=> Astaxanthin. Phoenicoxanthin + 2 Reduced ferredoxin + H+ + Oxygen <=> Astaxanthin + 2 Oxidized ferredoxin + H2O (R07572, EC 1.14.15.24). Catalysed by beta-carotene 3-hydroxylase: CHN51_10570.
  L-Arogenate <=> L-Tyrosine. L-Arogenate + NAD+ <=> L-Tyrosine + CO2 + NADH + H+ (R00732, EC 1.3.1.43). Catalysed by cyclohexadieny/prephenate dehydrogenase: CHN51_05650.
  L-Arogenate <=> L-Phenylalanine. L-Arogenate <=> L-Phenylalanine + H2O + CO2 (R00691, EC 4.2.1.51). Catalysed by prephenate dehydratase: CHN51_04045.
  L-Glutamate + L-Cysteine => gamma-L-Glutamyl-L-cysteine. ATP + L-Glutamate + L-Cysteine <=> ADP + Orthophosphate + gamma-L-Glutamyl-L-cysteine (R00894, EC 6.3.2.2). Catalysed by glutamate---cysteine ligase: CHN51_08695.
  L-Histidine => Hercynine. L-Histidine + 3 S-Adenosyl-L-methionine + H+ <=> Hercynine + 3 S-Adenosyl-L-homocysteine (R01169, EC 2.1.1.44). Catalysed by L-histidine Nalpha-methyltransferase: egtD (CHN51_02940).
  trans,trans-Farnesyl diphosphate <=> di-trans,poly-cis-Undecaprenyl diphosphate. trans,trans-Farnesyl diphosphate + 8 Isopentenyl diphosphate <=> di-trans,poly-cis-Undecaprenyl diphosphate + 8 Diphosphate (R06447, EC 2.5.1.31). Catalysed by undecaprenyl diphosphate synthase: CHN51_17865.
  trans,trans-Farnesyl diphosphate <=> all-trans-Octaprenyl diphosphate. trans,trans-Farnesyl diphosphate + 5 Isopentenyl diphosphate <=> all-trans-Octaprenyl diphosphate + 5 Diphosphate (R09248, EC 2.5.1.90). Catalysed by octaprenyl-diphosphate synthase: CHN51_18205.
  Acyl-carrier protein + Malonyl-CoA <=> Malonyl-[acyl-carrier protein]. Malonyl-CoA + Acyl-carrier protein <=> CoA + Malonyl-[acyl-carrier protein] (R01626, EC 2.3.1.39). Catalysed by [acyl-carrier-protein] S-malonyltransferase: fabD (CHN51_15830).
  Acetyl-CoA <=> Malonyl-CoA. ATP + Acetyl-CoA + HCO3- <=> ADP + Orthophosphate + Malonyl-CoA (R00742, EC 6.4.1.2). Catalysed by acetyl-CoA carboxylase, biotin carboxylase subunit: accC (CHN51_07730); acetyl-CoA carboxylase carboxyl transferase subunit alpha: CHN51_12540; acetyl-CoA carboxylase carboxyl transferase subunit beta: CHN51_17420; acetyl-CoA carboxylase biotin carboxyl carrier protein: accB (CHN51_07735).
  Acetaldehyde <=> Acetate. Acetaldehyde + NAD+ + H2O <=> Acetate + NADH + H+ (R00710, EC 1.2.1.3). Catalysed by aldehyde dehydrogenase (NAD+): CHN51_00380, CHN51_03110.
  Acetate <=> Acetyl-CoA. ATP + Acetate + CoA <=> AMP + Diphosphate + Acetyl-CoA (R00235, EC 6.2.1.1). Catalysed by acetyl-CoA synthetase: acs (CHN51_08900).
  Propanoyl-CoA + Acetyl-CoA <=> 2-Methylacetoacetyl-CoA. Propanoyl-CoA + Acetyl-CoA <=> CoA + 2-Methylacetoacetyl-CoA (R00927, EC 2.3.1.16). Catalysed by acetyl-CoA acyltransferase: CHN51_07890, CHN51_08500, CHN51_15060.
  cis-beta-D-Glucosyl-2-hydroxycinnamate <=> cis-2-Hydroxycinnamate. cis-beta-D-Glucosyl-2-hydroxycinnamate + H2O <=> cis-2-Hydroxycinnamate + D-Glucose (R04998, EC 3.2.1.21). Catalysed by beta-glucosidase: CHN51_09105.
  Acetaldehyde <=> Acetate. Acetaldehyde + NADP+ + H2O <=> Acetate + NADPH + H+ (R00711, EC 1.2.1.-). Catalysed by aldehyde dehydrogenase: CHN51_06995.
  Malonyl-CoA <=> Dodecanoyl-[acyl-carrier protein]. Malonyl-CoA + Acetyl-CoA <=> Dodecanoyl-[acyl-carrier protein] (R11671). Catalysed by 3-oxoacyl-[acyl-carrier protein] reductase: CHN51_02450, CHN51_05490, CHN51_07475, CHN51_07795, CHN51_10100, CHN51_12375, CHN51_14065, fabG (CHN51_15825), CHN51_17350; enoyl-[acyl-carrier protein] reductase I: CHN51_04105; [acyl-carrier-protein] S-malonyltransferase: fabD.
  L-Aspartate <=> Oxaloacetate. L-Aspartate + 2-Oxoglutarate <=> Oxaloacetate + L-Glutamate (R00355, EC 2.6.1.1). Catalysed by aspartate aminotransferase: CHN51_10395.
  Oxaloacetate <=> Phosphoenolpyruvate. ATP + Oxaloacetate <=> ADP + Phosphoenolpyruvate + CO2 (R00341, EC 4.1.1.49). Catalysed by phosphoenolpyruvate carboxykinase (ATP): CHN51_16050.
  Pyruvate <=> Phosphoenolpyruvate. ATP + Pyruvate <=> ADP + Phosphoenolpyruvate (R00200, EC 2.7.1.40). Catalysed by pyruvate kinase: pyk (CHN51_04790).
  Pyruvate <=> Acetyl-CoA. Pyruvate + CoA + NAD+ <=> Acetyl-CoA + CO2 + NADH + H+ (R00209, EC 1.2.1.104). Catalysed by pyruvate dehydrogenase E1 component subunit alpha: pdhA (CHN51_16400); pyruvate dehydrogenase E1 component subunit beta: CHN51_16395; dihydrolipoyl dehydrogenase: lpdA, CHN51_15975; pyruvate dehydrogenase E2 component (dihydrolipoyllysine-residue acetyltransferase): CHN51_15230.
  Pyruvate <=> Acetyl-CoA. 2 Reduced ferredoxin + Acetyl-CoA + CO2 + 2 H+ <=> 2 Oxidized ferredoxin + Pyruvate + CoA (R01196, EC 1.2.7.11). Catalysed by 2-oxoglutarate/2-oxoacid ferredoxin oxidoreductase subunit alpha: CHN51_17585; 2-oxoglutarate/2-oxoacid ferredoxin oxidoreductase subunit beta: CHN51_17580.
  4-Coumarate <=> 4-Hydroxystyrene. 4-Coumarate <=> 4-Hydroxystyrene + CO2 (R02952, EC 4.1.1.102). Catalysed by flavin prenyltransferase: CHN51_06875.
  Feruloyl-CoA <=> 4-Hydroxy-3-methoxyphenyl-beta-hydroxypropanoyl-CoA. Feruloyl-CoA + H2O <=> 4-Hydroxy-3-methoxyphenyl-beta-hydroxypropanoyl-CoA (R05772, EC 4.1.2.61). Catalysed by feruloyl-CoA hydratase/lyase: CHN51_00865.
  4-Hydroxy-3-methoxyphenyl-beta-hydroxypropanoyl-CoA <=> 4-Hydroxy-3-methoxy-benzaldehyde. 4-Hydroxy-3-methoxyphenyl-beta-hydroxypropanoyl-CoA <=> 4-Hydroxy-3-methoxy-benzaldehyde + Acetyl-CoA (R05773, EC 4.1.2.61). Catalysed by feruloyl-CoA hydratase/lyase: CHN51_00865.
  Sinapyl alcohol <=> Syringyl lignin (R03919, EC 1.11.1.21). Catalysed by catalase-peroxidase: katG (CHN51_00955), katG (CHN51_14765).
  Dopamine <=> 3,4-Dihydroxyphenylacetaldehyde. Dopamine + H2O + Oxygen <=> 3,4-Dihydroxyphenylacetaldehyde + Ammonia + Hydrogen peroxide (R04300, EC 1.4.3.4). Catalysed by monoamine oxidase: CHN51_07630.
  L-Tyrosine <=> 3-(4-Hydroxyphenyl)pyruvate. L-Tyrosine + 2-Oxoglutarate <=> 3-(4-Hydroxyphenyl)pyruvate + L-Glutamate (R00734, EC 2.6.1.1, 2.6.1.9). Catalysed by aspartate aminotransferase: CHN51_10395; histidinol-phosphate aminotransferase: CHN51_05655.
  Coniferyl alcohol <=> Guaiacyl lignin (R02596, EC 1.11.1.21). Catalysed by catalase-peroxidase: katG.
  4-Coumaryl alcohol <=> p-Hydroxyphenyl lignin (R04007, EC 1.11.1.21). Catalysed by catalase-peroxidase: katG.
  all-trans-Neurosporene <=> beta-Zeacarotene (R04801, EC 5.5.1.19). Catalysed by lycopene beta-cyclase: crtY.
  Dimethylallyl diphosphate <=> tRNA containing 6-isopentenyladenosine. Dimethylallyl diphosphate + tRNA adenine <=> Diphosphate + tRNA containing 6-isopentenyladenosine (R01122, EC 2.5.1.75). Catalysed by tRNA dimethylallyltransferase: CHN51_15770.
  Dimethylallyl diphosphate <=> 1-Hydroxy-2-methyl-2-butenyl 4-diphosphate. Dimethylallyl diphosphate + 2 Oxidized ferredoxin + H2O <=> 1-Hydroxy-2-methyl-2-butenyl 4-diphosphate + 2 Reduced ferredoxin + 2 H+ (R08210, EC 1.17.7.4). Catalysed by 4-hydroxy-3-methylbut-2-en-1-yl diphosphate reductase: CHN51_11840.
  Menaquinone <=> Menaquinol. Menaquinone + H+ + NADH <=> Menaquinol + NAD+ (R02964, EC 1.6.5.2). Catalysed by NAD(P)H dehydrogenase (quinone): CHN51_17325.
  Isochorismate <=> Salicylate. Isochorismate <=> Salicylate + Pyruvate (R06602, EC 4.2.99.21). Catalysed by isochorismate pyruvate lyase: CHN51_17700.
  Phylloquinol <=> Phylloquinone. Phylloquinone + NADH + H+ <=> Phylloquinol + NAD+ (R03816, EC 1.6.5.2). Catalysed by NAD(P)H dehydrogenase (quinone): CHN51_17325.
  Diacetyl <=> (S)-Acetoin. Diacetyl + NADH + H+ <=> (S)-Acetoin + NAD+ (R09078, EC 1.1.1.304). Catalysed by meso-butanediol dehydrogenase / (S,S)-butanediol dehydrogenase / diacetyl reductase: CHN51_04375.
  L-Valine <=> 3-Methyl-2-oxobutanoic acid. L-Valine + H2O + NAD+ <=> 3-Methyl-2-oxobutanoic acid + Ammonia + NADH + H+ (R01434, EC 1.4.1.9). Catalysed by leucine dehydrogenase: CHN51_17785.
  L-Isoleucine <=> (S)-3-Methyl-2-oxopentanoic acid. L-Isoleucine + NAD+ + H2O <=> (S)-3-Methyl-2-oxopentanoic acid + Ammonia + NADH + H+ (R02196, EC 1.4.1.9). Catalysed by leucine dehydrogenase: CHN51_17785.
  2-Oxoglutarate <=> Succinyl-CoA. 2 Reduced ferredoxin + Succinyl-CoA + CO2 + 2 H+ <=> 2 Oxidized ferredoxin + 2-Oxoglutarate + CoA (R01197, EC 1.2.7.11, 1.2.7.3). Catalysed by 2-oxoglutarate/2-oxoacid ferredoxin oxidoreductase subunit alpha: CHN51_17585; 2-oxoglutarate/2-oxoacid ferredoxin oxidoreductase subunit beta: CHN51_17580.
  2-Oxoglutarate <=> Succinyl-CoA. 2-Oxoglutarate + CoA + NAD+ <=> Succinyl-CoA + CO2 + NADH + H+ (R08549, EC 1.2.1.105). Catalysed by 2-oxoglutarate dehydrogenase E1 component: CHN51_04630; dihydrolipoyl dehydrogenase: lpdA, CHN51_15975; 2-oxoglutarate dehydrogenase E2 component (dihydrolipoamide succinyltransferase): CHN51_04625.
  L-Glutamate <=> 2-Oxoglutarate. 2 L-Glutamate + NADP+ <=> L-Glutamine + 2-Oxoglutarate + NADPH + H+ (R00114, EC 1.4.1.13). Catalysed by glutamate synthase (NADPH) large chain: CHN51_01375, CHN51_06420; glutamate synthase (NADPH) small chain: gltD (CHN51_01380), CHN51_06435.
  L-Glutamate <=> L-Glutamyl 5-phosphate. ATP + L-Glutamate <=> ADP + L-Glutamyl 5-phosphate (R00239, EC 2.7.2.11). Catalysed by glutamate 5-kinase: proB (CHN51_02295), CHN51_03000.
  L-Glutamate <=> N-Acetyl-L-glutamate. Acetyl-CoA + L-Glutamate <=> CoA + N-Acetyl-L-glutamate (R00259, EC 2.3.1.1). Catalysed by glutamate N-acetyltransferase / amino-acid N-acetyltransferase: CHN51_16595.
  N-Acetyl-L-glutamate <=> N-Acetyl-L-glutamate 5-phosphate. ATP + N-Acetyl-L-glutamate <=> ADP + N-Acetyl-L-glutamate 5-phosphate (R02649, EC 2.7.2.8). Catalysed by acetylglutamate kinase: argB (CHN51_01960).
  Uroporphyrinogen I <=> Coproporphyrinogen I. Uroporphyrinogen I <=> Coproporphyrinogen I + 4 CO2 (R04972, EC 4.1.1.37). Catalysed by uroporphyrinogen decarboxylase: CHN51_05240.
  Heme <=> Heme O. Heme + H2O + trans,trans-Farnesyl diphosphate <=> Heme O + Diphosphate (R07411, EC 2.5.1.141). Catalysed by heme o synthase: CHN51_09780.
  Heme O <=> Heme A. Heme O + H2O + 2 Acceptor <=> Heme A + 2 Reduced acceptor (R07412, EC 1.17.99.9). Catalysed by heme a synthase: CHN51_04700.
  Heme <=> Biliverdin-IX-delta. Heme + 3 Reduced acceptor + 3 Oxygen <=> Biliverdin-IX-delta + CO + Fe2+ + 3 Acceptor + 3 H2O (R11816, EC 1.14.99.58). Catalysed by heme oxygenase (biliverdin-IX-beta and delta-forming): CHN51_07370.
  3-Phospho-D-glycerate <=> 3-Phospho-D-glyceroyl phosphate. ATP + 3-Phospho-D-glycerate <=> ADP + 3-Phospho-D-glyceroyl phosphate (R01512, EC 2.7.2.3). Catalysed by phosphoglycerate kinase: pgk (CHN51_17005).
  3-Phospho-D-glycerate <=> 3-Phosphonooxypyruvate. 3-Phospho-D-glycerate + NAD+ <=> 3-Phosphonooxypyruvate + NADH + H+ (R01513, EC 1.1.1.95). Catalysed by D-3-phosphoglycerate dehydrogenase / 2-oxoglutarate reductase: CHN51_04075.
  L-Serine <=> Pyruvate. L-Serine <=> Pyruvate + Ammonia (R00220, EC 4.3.1.17, 4.3.1.19). Catalysed by L-serine dehydratase: CHN51_04550; threonine dehydratase: CHN51_14250, CHN51_15370.
  L-Serine <=> O-Phospho-L-serine. O-Phospho-L-serine + H2O <=> L-Serine + Orthophosphate (R00582, EC 3.1.3.3). Catalysed by phosphoserine phosphatase: serB (CHN51_15765).
  O-Phospho-L-serine <=> 3-Phosphonooxypyruvate. O-Phospho-L-serine + 2-Oxoglutarate <=> 3-Phosphonooxypyruvate + L-Glutamate (R04173, EC 2.6.1.52). Catalysed by phosphoserine aminotransferase: CHN51_04070.
  L-Cystathionine <=> L-Homocysteine. L-Cystathionine + H2O <=> L-Homocysteine + Ammonia + Pyruvate (R01286, EC 4.4.1.13). Catalysed by cysteine-S-conjugate beta-lyase: metC (CHN51_00650), metC (CHN51_02895).
  L-Homocysteine <=> L-Methionine. 5-Methyltetrahydrofolate + L-Homocysteine <=> Tetrahydrofolate + L-Methionine (R00946, EC 2.1.1.13). Catalysed by 5-methyltetrahydrofolate--homocysteine methyltransferase: metH (CHN51_11030), CHN51_11035.
  2-(2'-Methylthio)ethylmalic acid <=> 3-(2'-Methylthio)ethylmalic acid (R08620, EC 4.2.1.170). Catalysed by 3-isopropylmalate/(R)-2-methylmalate dehydratase large subunit: CHN51_04210, leuC.
  2-Oxo-5-methylthiopentanoic acid <=> Homomethionine. 2-Oxo-5-methylthiopentanoic acid + L-Amino acid <=> Homomethionine + 2-Oxo acid (R08622, EC 2.6.1.-). Catalysed by branched-chain amino acid aminotransferase: CHN51_09235.
  D-Glycerate <=> 2-Phospho-D-glycerate. D-Glycerate + ATP <=> 2-Phospho-D-glycerate + ADP (R08572, EC 2.7.1.165). Catalysed by glycerate 2-kinase: CHN51_02075.
  2-Phospho-D-glycerate <=> Phosphoenolpyruvate. 2-Phospho-D-glycerate <=> Phosphoenolpyruvate + H2O (R00658, EC 4.2.1.11). Catalysed by enolase 1/2/3: CHN51_16410.
  2-Phospho-D-glycerate <=> 3-Phospho-D-glycerate (R01518, EC 5.4.2.11). Catalysed by 2,3-bisphosphoglycerate-dependent phosphoglycerate mutase: gpmA (CHN51_01745).
  Ammonia <=> L-Glutamine. L-Glutamine + H2O <=> L-Glutamate + Ammonia (R00256, EC 3.5.1.2, 6.3.5.5). Catalysed by glutaminase: CHN51_09840; carbamoyl-phosphate synthase large subunit: CHN51_16450; carbamoyl-phosphate synthase small subunit: CHN51_16470; phosphoribosylformylglycinamidine synthase subunit PurQ / glutaminase: CHN51_08835.
  L-Proline <=> (S)-1-Pyrroline-5-carboxylate. L-Proline + NAD+ <=> (S)-1-Pyrroline-5-carboxylate + NADH + H+ (R01248, EC 1.5.1.2). Catalysed by pyrroline-5-carboxylate reductase: CHN51_02300.
  L-Proline <=> (S)-1-Pyrroline-5-carboxylate. L-Proline + NADP+ <=> (S)-1-Pyrroline-5-carboxylate + NADPH + H+ (R01251, EC 1.5.1.2). Catalysed by pyrroline-5-carboxylate reductase: CHN51_02300.
  L-Proline <=> (S)-1-Pyrroline-5-carboxylate. L-Proline + Quinone <=> (S)-1-Pyrroline-5-carboxylate + Hydroquinone (R01253, EC 1.5.5.2). Catalysed by RHH-type transcriptional regulator, proline utilization regulon repressor / proline dehydrogenase / delta 1-pyrroline-5-carboxylate dehydrogenase: CHN51_18060.
  ATP + Glycerol <=> ADP + sn-Glycerol 3-phosphate (R00847, EC 2.7.1.30). Catalysed by glycerol kinase: CHN51_14845.
  Links 1-Acylglycerol and Glycerol. 1-Acylglycerol + H2O <=> Glycerol + Fatty acid (R01351, EC 3.1.1.23). Catalysed by acylglycerol lipase: CHN51_17115.
  Links D-Glyceraldehyde and D-Glycerate. D-Glyceraldehyde + NAD+ + H2O <=> D-Glycerate + NADH + H+ (R01752, EC 1.2.1.3). Catalysed by aldehyde dehydrogenase (NAD+): CHN51_00380, CHN51_03110.
  Links Triacylglycerol and 1,2-Diacyl-sn-glycerol. Triacylglycerol + H2O <=> 1,2-Diacyl-sn-glycerol + Fatty acid (R02250, EC 3.1.1.3). Catalysed by TAG lipase / steryl ester hydrolase / phospholipase A2 / LPA acyltransferase: CHN51_17120.
  CDP-diacylglycerol <=> Phosphatidylserine. CDP-diacylglycerol + L-Serine <=> CMP + Phosphatidylserine (R01800, EC 2.7.8.8). Catalysed by CDP-diacylglycerol---serine O-phosphatidyltransferase: CHN51_17900.
  Phosphatidylserine <=> Phosphatidylethanolamine. Phosphatidylserine <=> Phosphatidylethanolamine + CO2 (R02055, EC 4.1.1.65). Catalysed by phosphatidylserine decarboxylase: psd (CHN51_14245), CHN51_17905.
  Phosphatidate <=> CDP-diacylglycerol. CTP + Phosphatidate <=> Diphosphate + CDP-diacylglycerol (R01799, EC 2.7.7.41). Catalysed by phosphatidate cytidylyltransferase: CHN51_17860.
  Phosphatidate <=> 1-Acyl-sn-glycerol 3-phosphate. Phosphatidate + CoA <=> 1-Acyl-sn-glycerol 3-phosphate + Acyl-CoA (R02241, EC 2.3.1.51). Catalysed by 1-acyl-sn-glycerol-3-phosphate acyltransferase: CHN51_05615; TAG lipase / steryl ester hydrolase / phospholipase A2 / LPA acyltransferase: CHN51_17120.
  Links Triacylglycerol and 1,2-Diacyl-sn-glycerol. Triacylglycerol + CoA <=> 1,2-Diacyl-sn-glycerol + Acyl-CoA (R02251, EC 2.3.1.20). Catalysed by wax synthase / diacylglycerol O-acyltransferase: CHN51_07765, CHN51_17125.
  Phosphatidylcholine <=> (9Z,12Z,15Z)-Octadecatrienoic acid. Phosphatidylcholine + H2O <=> 1-Acyl-sn-glycero-3-phosphocholine + (9Z,12Z,15Z)-Octadecatrienoic acid (R07859, EC 3.1.1.4). Catalysed by TAG lipase / steryl ester hydrolase / phospholipase A2 / LPA acyltransferase: CHN51_17120.
